R_gnavus (DriesClose/Validation-PaRMMoSaHN): alkane oxidation
Organism: an organism or community that the file does not name
25 reactions and 1 gene.

1. 2,5-dioxopentanoate:NADP+ 5-oxidoreductase, EC 1.2.1.3, 1.1.1.70
   H2O + NADP + 2,5-Dioxopentanoate ⇌ 2 H+ + 2-Oxoglutarate + NADPH  (cytosol)
   Genes: BPNJPA_14555

2. Acetaldehyde:NAD+ oxidoreductase, EC 1.2.1.3, 1.1.1.70
   H2O + NAD + Acetaldehyde → 2 H+ + NADH + Acetate  (cytosol)
   Genes: BPNJPA_14555

3. 3-aminopropanal:NAD+ oxidoreductase, EC 1.2.1.3, 1.1.1.70
   2 H+ + NADH + beta-Alanine ⇌ H2O + NAD + 3-Aminopropanal  (cytosol)
   Genes: BPNJPA_14555

4. D-Glyceraldehyde:NAD+ oxidoreductase, EC 1.2.1.3, 1.1.1.70
   H2O + NAD + D-Glyceraldehyde → 2 H+ + NADH + Glycerate  (cytosol)
   Genes: BPNJPA_14555

5. 4-Aminobutyraldehyde:NAD+ oxidoreductase, EC 1.2.1.3, 1.1.1.70
   H2O + NADP + 4-Aminobutanal → 2 H+ + NADPH + GABA  (cytosol)
   Genes: BPNJPA_14555

6. 4-aminobutanal:NAD+ 1-oxidoreductase, EC 1.2.1.3, 1.1.1.70
   H2O + NAD + 4-Aminobutanal → 2 H+ + NADH + GABA  (cytosol)
   Genes: BPNJPA_14555

7. Indole-3-acetaldehyde:NAD+ oxidoreductase, EC 1.2.1.3, 1.1.1.70
   H2O + NAD + Indoleacetaldehyde ⇌ 2 H+ + NADH + Indoleacetate  (cytosol)
   Genes: BPNJPA_14555

8. 2-Propyn-1-al:NAD+ oxidoreductase, EC 1.2.1.3, 1.1.1.70
   H2O + NAD + 2-Propyn-1-al ⇌ 2 H+ + NADH + Propynoate  (cytosol)
   Genes: BPNJPA_14555

9. D-Glucuronolactone:NAD+ oxidoreductase, EC 1.2.1.3, 1.1.1.70
   2 H2O + NAD + Glucurone → 3 H+ + NADH + D-Glucarate  (cytosol)
   Genes: BPNJPA_14555

10. 4-Trimethylammoniobutanal:NAD+ 1-oxidoreductase, EC 1.2.1.3, 1.1.1.70
   H2O + NAD + 4-Trimethylammoniobutanal ⇌ 2 H+ + NADH + gamma-butyrobetaine  (cytosol)
   Genes: BPNJPA_14555

11. 3,4-Dihydroxyphenylacetaldehyde:NAD+ oxidoreductase, EC 1.2.1.3, 1.1.1.70
   H2O + NAD + Protocatechuatealdehyde ⇌ 2 H+ + NADH + Homoprotocatechuate  (cytosol)
   Genes: BPNJPA_14555

12. (S)-Methylmalonate semialdehyde:NAD+ oxidoreductase, EC 1.2.1.3, 1.1.1.70
   H2O + NAD + 3-Oxo-2-methylpropanoate ⇌ 2 H+ + NADH + Methylmalonate  (cytosol)
   Genes: BPNJPA_14555

13. Imidazole acetaldehyde:NAD+ oxidoreductase, EC 1.2.1.3, 1.1.1.70
   H2O + NAD + Imidazole acetaldehyde ⇌ 2 H+ + NADH + 4-Imidazoleacetate  (cytosol)
   Genes: BPNJPA_14555

14. 3alpha,7alpha-Dihydroxy-5beta-cholestan-26-al:NAD+ oxidoreductase, EC 1.2.1.3, 1.1.1.70
   H2O + NAD + 3alpha,7alpha-Dihydroxy-5beta-cholestan-26-al ⇌ 2 H+ + NADH + 3alpha,7alpha-Dihydroxy-5beta-cholestanate  (cytosol)
   Genes: BPNJPA_14555

15. 3,4-Dihydroxymandelaldehyde:NAD+ oxidoreductase, EC 1.2.1.3, 1.1.1.70
   H2O + NAD + 3,4-Dihydroxymandelaldehyde ⇌ 2 H+ + NADH + Dihydroxymandelic acid  (cytosol)
   Genes: BPNJPA_14555

16. 3-Methoxy-4-hydroxyphenylglycolaldehyde:NAD+ oxidoreductase, EC 1.2.1.3, 1.1.1.70
   H2O + NAD + 3-Methoxy-4-hydroxyphenylglycolaldehyde ⇌ 2 H+ + NADH + Vanillylmandelic acid  (cytosol)
   Genes: BPNJPA_14555

17. 5-Hydroxyindoleacetaldehyde:NAD+ oxidoreductase, EC 1.2.1.3, 1.1.1.70
   H2O + NAD + 5-Hydroxyindoleacetaldehyde ⇌ 2 H+ + NADH + 5-Hydroxyindoleacetate  (cytosol)
   Genes: BPNJPA_14555

18. N4-Acetylaminobutanal:NAD+ oxidoreductase, EC 1.2.1.3, 1.1.1.70
   H2O + NAD + N4-Acetylaminobutanal ⇌ 2 H+ + NADH + 4-Acetamidobutanoate  (cytosol)
   Genes: BPNJPA_14555

19. Chloroacetaldehyde:NAD+ oxidoreductase, EC 1.2.1.3, 1.1.1.70
   H2O + NAD + 2-Chloroethanal ⇌ 2 H+ + NADH + Chloroacetic acid  (cytosol)
   Genes: BPNJPA_14555

20. Aldehyde:NAD+ oxidoreductase, EC 1.2.1.3, 1.1.1.70
   H2O + NAD + Perillaldehyde ⇌ 2 H+ + NADH + Perillic acid  (cytosol)
   Genes: BPNJPA_14555

21. 1-octanal dehydrogenase (NAD+), EC 1.2.1.3, 1.1.1.70
   H2O + NAD + octanal ⇌ 2 H+ + NADH + octanoate  (cytosol)
   Genes: BPNJPA_14555

22. fatty aldehyde dehydrogenase, EC 1.2.1.3, 1.1.1.70
   H2O + NAD + 1-Octanal ⇌ 2 H+ + NADH + octanoate  (cytosol)
   Genes: BPNJPA_14555

23. aldehyde dehydrogenase, putative / antiquitin, putative, EC 1.2.1.3, 1.1.1.70
   H2O + NADP + Acetaldehyde → 2 H+ + NADPH + Acetate  (cytosol)
   Genes: BPNJPA_14555

24. 3-Butyn-1-al:NAD+ oxidoreductase, EC 1.2.1.3, 1.1.1.70
   H2O + NAD + 3-Butyn-1-al ⇌ 2 H+ + NADH + 3-Butynoate  (cytosol)
   Genes: BPNJPA_14555

25. ALDEHYDE DEHYDROGENASE, EC 1.2.1.3, 1.1.1.70
   H2O + NAD + 2-Oxopropanal → 2 H+ + Pyruvate + NADH  (cytosol)
   Genes: BPNJPA_14555